De Novo Triacylglycerol Biosynthesis TG(18:1(11Z)/20:3(8Z,11Z,14Z)/20:3(8Z,11Z,14Z)) (SMP0033098, PW034000)

Organism: Homo sapiens
Category: Metabolic

Description:
A triglyceride (TG, triacylglycerol, TAG, or triacylglyceride) is an ester derived from glycerol and three fatty acids. Triglycerides are the main constituents of body fat in humans and other animals, as well as vegetable fat. They are also present in the blood to enable the bidirectional transference of adipose fat and blood glucose from the liver, and are a major component of human skin oils. (Wikipedia) De novo biosynthesis of triglycerides is also known as the phosphatidic acid pathway, and it is mainly associated with the liver and adipose tissue. All membrane-localized enzymes are coloured dark green in the image. First, dihydroxyacetone phosphate (or glycerone phosphate) from glycolysis is used by the cytosolic enzyme glycerol-3-phosphate dehydrogenase [NAD(+)] to synthesize sn-glycerol 3-phosphate. Second, the mitochondrial outer membrane enzyme glycerol-3-phosphate acyltransferase esterifies an acyl-group to the sn-1 position of sn-glycerol 3-phosphate to form 1-acyl-sn-glycerol 3-phosphate (lysophosphatidic acid or LPA). The next three steps are localized to the endoplasmic reticulum membrane. The enzyme 1-acyl-sn-glycerol-3-phosphate acyltransferase converts LPA into phosphatidic acid (1,2-diacyl-sn-glycerol 3-phosphate) by esterifying an acyl-group to the sn-2 position of the glycerol backbone. Next, magnesium-dependent phosphatidate phosphatase catalyzes the conversion of phosphatidic acid into diacylglycerol. Last, the enzyme diacylglycerol O-acyltransferase synthesizes triacylglycerol from diacylglycerol and a fatty acyl-CoA.

Steps:
1. NADH + Dihydroxyacetone phosphate + Hydrogen Ion => NAD + Glycerol 3-phosphate; enzyme: Glycerol-3-phosphate dehydrogenase [NAD(+)], cytoplasmic (GPD1)
2. Glycerol 3-phosphate + cis-Vaccenoyl-CoA => Coenzyme A + LPA(18:1(11Z)/0:0); enzyme: Glycerol-3-phosphate acyltransferase 1, mitochondrial (GPAM)
3. Dihomo-gamma-Linolenoyl-CoA + LPA(18:1(11Z)/0:0) => Coenzyme A + PA(18:1(11Z)/20:3(8Z,11Z,14Z)); enzyme: 1-acyl-sn-glycerol-3-phosphate acyltransferase alpha (AGPAT1)
4. Water + PA(18:1(11Z)/20:3(8Z,11Z,14Z)) => DG(18:1(11Z)/20:3(8Z,11Z,14Z)/0:0) + Phosphate; enzyme: Phosphatidate phosphatase LPIN1 (LPIN1)
5. Dihomo-gamma-Linolenoyl-CoA + DG(18:1(11Z)/20:3(8Z,11Z,14Z)/0:0) => Coenzyme A + TG(18:1(11Z)/20:3(8Z,11Z,14Z)/20:3(8Z,11Z,14Z)); enzyme: Diacylglycerol O-acyltransferase 1 (DGAT1)

Linked pathways:
Glycolysis via Dihydroxyacetone phosphate

Proteins:
Glycerol-3-phosphate acyltransferase 1, mitochondrial (GPAM, Q9HCL2); Glycerol-3-phosphate dehydrogenase [NAD(+)], cytoplasmic (GPD1, P21695); 1-acyl-sn-glycerol-3-phosphate acyltransferase alpha (AGPAT1, Q99943); Diacylglycerol O-acyltransferase 1 (DGAT1, O75907); Phosphatidate phosphatase LPIN1 (LPIN1, Q14693)

Metabolites:
Coenzyme A; DG(18:1(11Z)/20:3(8Z,11Z,14Z)/0:0); Dihomo-gamma-Linolenoyl-CoA; Dihydroxyacetone phosphate; Glycerol 3-phosphate; Hydrogen Ion; LPA(18:1(11Z)/0:0); NAD; NADH; PA(18:1(11Z)/20:3(8Z,11Z,14Z)); Phosphate; TG(18:1(11Z)/20:3(8Z,11Z,14Z)/20:3(8Z,11Z,14Z)); Water; cis-Vaccenoyl-CoA

References:
PMID 18238778, PMID 21873652, PMID 16214399, PMID 8944226, PMID 24549054, PMID 7772607, PMID 14702039, PMID 17974005